L-aspartate degradation II (aerobic) in an organism or community that the file does not name
Subsystem of SRR22360839_bin.14 (ParkinsonLab/Chicken_microbiome), a genome-scale metabolic model of an organism or community that the file does not name. It holds 3 reactions and 1 gene.

1. L-Glutamate:ammonia ligase (ADP-forming) (rxn00187_c0), EC 6.3.1.2
   NH3 + ATP + L-Glutamate => H+ + ADP + Phosphate + L-Glutamine  (cytosol)
   Genes: k141_7803_3314_4624

2. glutamine synthetase, putative (rxn31278_c0), EC 6.3.1.2
   NH3 + ATP + Undecaprenyl-diphospho-N-acetylmuramoyl-(N-acetylglucosamine)-L-alanyl-D-glutamyl-L-lysyl-D-alanyl-D-alanine => H+ + ADP + Phosphate + Undecaprenyl-diphospho-N-acetylmuramoyl-(N-acetylglucosamine)-L-alanyl-D-glutaminyl-L-lysyl-D-alanyl-D-alanine  (cytosol)
   Genes: k141_7803_3314_4624

3. glutamine synthetase, putative (rxn31279_c0), EC 6.3.1.2
   NH3 + ATP + Undecaprenyl-diphospho-N-acetylmuramoyl--N-acetylglucosamine-L-ala-D-glu-meso-2-6-diaminopimeloyl-D-ala-D-ala => H+ + ADP + Phosphate + Undecaprenyl-diphospho-N-acetylmuramoyl-(N-acetylglucosamine)-L-alanyl-D-glutaminyl-meso-2,6-diaminopimeloyl-D-alanyl-D-alanine  (cytosol)
   Genes: k141_7803_3314_4624